A KEGG organism pathway
Organism: Acinetobacter sp. NCu2D-2 (Prokaryotes > Bacteria > other Gammaproteobacteria > Acinetobacter)
The steps and any description are KEGG's general ones. This genome's genes are matched to them by orthology.

## Reaction sequence 1
Step 1: Acetyl-[acyl-carrier protein] + Malonyl-[acyl-carrier protein] => Acetoacetyl-[acp]. Acetyl-[acyl-carrier protein] + Malonyl-[acyl-carrier protein] <=> Acetoacetyl-[acp] + CO2 + Acyl-carrier protein (R04355, EC 2.3.1.41). Catalysed by 3-oxoacyl-[acyl-carrier-protein] synthase I: A3K93_02585.
Step 2: Acetoacetyl-[acp] => (3R)-3-Hydroxybutanoyl-[acyl-carrier protein]. (3R)-3-Hydroxybutanoyl-[acyl-carrier protein] + NADP+ <=> Acetoacetyl-[acp] + NADPH + H+ (R04533, EC 1.1.1.100). Catalysed by 3-oxoacyl-[acyl-carrier protein] reductase: A3K93_02540, A3K93_06890, A3K93_14225.
Step 3: (3R)-3-Hydroxybutanoyl-[acyl-carrier protein] => But-2-enoyl-[acyl-carrier protein]. (3R)-3-Hydroxybutanoyl-[acyl-carrier protein] <=> But-2-enoyl-[acyl-carrier protein] + H2O (R04428, EC 4.2.1.59). Catalysed by 3-hydroxyacyl-[acyl-carrier-protein] dehydratase: A3K93_05290.
Step 4: But-2-enoyl-[acyl-carrier protein] => Butyryl-[acp]. Butyryl-[acp] + NAD+ <=> But-2-enoyl-[acyl-carrier protein] + NADH + H+ (R04429, EC 1.3.1.9). Catalysed by enoyl-[acyl-carrier protein] reductase I: A3K93_01720. Alternatively: Butyryl-[acp] + NADP+ <=> But-2-enoyl-[acyl-carrier protein] + NADPH + H+ (R04430, EC 1.3.1.10). Catalysed by enoyl-[acyl-carrier protein] reductase I: A3K93_01720.
Step 5: Butyryl-[acp] + Malonyl-[acyl-carrier protein] => 3-Oxohexanoyl-[acp]. Butyryl-[acp] + Malonyl-[acyl-carrier protein] <=> 3-Oxohexanoyl-[acp] + CO2 + Acyl-carrier protein (R04952, EC 2.3.1.41). Catalysed by 3-oxoacyl-[acyl-carrier-protein] synthase I: A3K93_02585.
Step 6: 3-Oxohexanoyl-[acp] => (3R)-3-Hydroxyhexanoyl-[acyl-carrier protein]. (3R)-3-Hydroxyhexanoyl-[acyl-carrier protein] + NADP+ <=> 3-Oxohexanoyl-[acp] + NADPH + H+ (R04953, EC 1.1.1.100). Catalysed by 3-oxoacyl-[acyl-carrier protein] reductase: A3K93_02540, A3K93_06890, A3K93_14225.
Step 7: (3R)-3-Hydroxyhexanoyl-[acyl-carrier protein] => trans-Hex-2-enoyl-[acp]. (3R)-3-Hydroxyhexanoyl-[acyl-carrier protein] <=> trans-Hex-2-enoyl-[acp] + H2O (R04954, EC 4.2.1.59). Catalysed by 3-hydroxyacyl-[acyl-carrier-protein] dehydratase: A3K93_05290.
Step 8: trans-Hex-2-enoyl-[acp] => Hexanoyl-[acp]. Hexanoyl-[acp] + NAD+ <=> trans-Hex-2-enoyl-[acp] + NADH + H+ (R04955, EC 1.3.1.9). Catalysed by enoyl-[acyl-carrier protein] reductase I: A3K93_01720. Alternatively: Hexanoyl-[acp] + NADP+ <=> trans-Hex-2-enoyl-[acp] + NADPH + H+ (R04956, EC 1.3.1.10). Catalysed by enoyl-[acyl-carrier protein] reductase I: A3K93_01720.
Step 9: Hexanoyl-[acp] + Malonyl-[acyl-carrier protein] => 3-Oxooctanoyl-[acp]. Hexanoyl-[acp] + Malonyl-[acyl-carrier protein] <=> 3-Oxooctanoyl-[acp] + CO2 + Acyl-carrier protein (R04957, EC 2.3.1.41). Catalysed by 3-oxoacyl-[acyl-carrier-protein] synthase I: A3K93_02585.
Step 10: 3-Oxooctanoyl-[acp] => (3R)-3-Hydroxyoctanoyl-[acyl-carrier protein]. (3R)-3-Hydroxyoctanoyl-[acyl-carrier protein] + NADP+ <=> 3-Oxooctanoyl-[acp] + NADPH + H+ (R04536, EC 1.1.1.100). Catalysed by 3-oxoacyl-[acyl-carrier protein] reductase: A3K93_02540, A3K93_06890, A3K93_14225.
Step 11: (3R)-3-Hydroxyoctanoyl-[acyl-carrier protein] => trans-Oct-2-enoyl-[acp]. (3R)-3-Hydroxyoctanoyl-[acyl-carrier protein] <=> trans-Oct-2-enoyl-[acp] + H2O (R04537, EC 4.2.1.59). Catalysed by 3-hydroxyacyl-[acyl-carrier-protein] dehydratase: A3K93_05290.
Step 12: trans-Oct-2-enoyl-[acp] => Octanoyl-[acp]. Octanoyl-[acp] + NAD+ <=> trans-Oct-2-enoyl-[acp] + NADH + H+ (R04958, EC 1.3.1.9). Catalysed by enoyl-[acyl-carrier protein] reductase I: A3K93_01720. Alternatively: Octanoyl-[acp] + NADP+ <=> trans-Oct-2-enoyl-[acp] + NADPH + H+ (R04959, EC 1.3.1.10). Catalysed by enoyl-[acyl-carrier protein] reductase I: A3K93_01720.
Step 13: Octanoyl-[acp] + Malonyl-[acyl-carrier protein] => 3-Oxodecanoyl-[acp]. Octanoyl-[acp] + Malonyl-[acyl-carrier protein] <=> 3-Oxodecanoyl-[acp] + CO2 + Acyl-carrier protein (R04960, EC 2.3.1.41). Catalysed by 3-oxoacyl-[acyl-carrier-protein] synthase I: A3K93_02585.
Step 14: 3-Oxodecanoyl-[acp] => (3R)-3-Hydroxydecanoyl-[acyl-carrier protein]. (3R)-3-Hydroxydecanoyl-[acyl-carrier protein] + NADP+ <=> 3-Oxodecanoyl-[acp] + NADPH (R04534, EC 1.1.1.100). Catalysed by 3-oxoacyl-[acyl-carrier protein] reductase: A3K93_02540, A3K93_06890, A3K93_14225.
Step 15: (3R)-3-Hydroxydecanoyl-[acyl-carrier protein] => trans-Dec-2-enoyl-[acp]. (3R)-3-Hydroxydecanoyl-[acyl-carrier protein] <=> trans-Dec-2-enoyl-[acp] + H2O (R04535, EC 4.2.1.59). Catalysed by 3-hydroxyacyl-[acyl-carrier-protein] dehydratase: A3K93_05290.
Step 16: trans-Dec-2-enoyl-[acp] => Decanoyl-[acp]. Decanoyl-[acp] + NAD+ <=> trans-Dec-2-enoyl-[acp] + NADH + H+ (R04961, EC 1.3.1.9). Catalysed by enoyl-[acyl-carrier protein] reductase I: A3K93_01720. Alternatively: Decanoyl-[acp] + NADP+ <=> trans-Dec-2-enoyl-[acp] + NADPH + H+ (R04962, EC 1.3.1.10). Catalysed by enoyl-[acyl-carrier protein] reductase I: A3K93_01720.
Step 17: Decanoyl-[acp] + Malonyl-[acyl-carrier protein] => 3-Oxododecanoyl-[acp]. Decanoyl-[acp] + Malonyl-[acyl-carrier protein] <=> 3-Oxododecanoyl-[acp] + CO2 + Acyl-carrier protein (R04963, EC 2.3.1.41). Catalysed by 3-oxoacyl-[acyl-carrier-protein] synthase I: A3K93_02585.
Step 18: 3-Oxododecanoyl-[acp] => (3R)-3-Hydroxydodecanoyl-[acyl-carrier protein]. (3R)-3-Hydroxydodecanoyl-[acyl-carrier protein] + NADP+ <=> 3-Oxododecanoyl-[acp] + NADPH + H+ (R04964, EC 1.1.1.100). Catalysed by 3-oxoacyl-[acyl-carrier protein] reductase: A3K93_02540, A3K93_06890, A3K93_14225.
Step 19: (3R)-3-Hydroxydodecanoyl-[acyl-carrier protein] => trans-Dodec-2-enoyl-[acp]. (3R)-3-Hydroxydodecanoyl-[acyl-carrier protein] <=> trans-Dodec-2-enoyl-[acp] + H2O (R04965, EC 4.2.1.59). Catalysed by 3-hydroxyacyl-[acyl-carrier-protein] dehydratase: A3K93_05290.
Step 20: trans-Dodec-2-enoyl-[acp] => Dodecanoyl-[acyl-carrier protein]. Dodecanoyl-[acyl-carrier protein] + NAD+ <=> trans-Dodec-2-enoyl-[acp] + NADH + H+ (R04724, EC 1.3.1.9). Catalysed by enoyl-[acyl-carrier protein] reductase I: A3K93_01720. Alternatively: Dodecanoyl-[acyl-carrier protein] + NADP+ <=> trans-Dodec-2-enoyl-[acp] + NADPH + H+ (R04725, EC 1.3.1.10). Catalysed by enoyl-[acyl-carrier protein] reductase I: A3K93_01720.
Step 21: Dodecanoyl-[acyl-carrier protein] + Malonyl-[acyl-carrier protein] => 3-Oxotetradecanoyl-[acp]. Dodecanoyl-[acyl-carrier protein] + Malonyl-[acyl-carrier protein] <=> 3-Oxotetradecanoyl-[acp] + CO2 + Acyl-carrier protein (R04726, EC 2.3.1.41). Catalysed by 3-oxoacyl-[acyl-carrier-protein] synthase I: A3K93_02585.
Step 22: 3-Oxotetradecanoyl-[acp] => (3R)-3-Hydroxytetradecanoyl-[acyl-carrier protein]. (3R)-3-Hydroxytetradecanoyl-[acyl-carrier protein] + NADP+ <=> 3-Oxotetradecanoyl-[acp] + NADPH + H+ (R04566, EC 1.1.1.100). Catalysed by 3-oxoacyl-[acyl-carrier protein] reductase: A3K93_02540, A3K93_06890, A3K93_14225.
Step 23: (3R)-3-Hydroxytetradecanoyl-[acyl-carrier protein] => trans-Tetradec-2-enoyl-[acp]. (3R)-3-Hydroxytetradecanoyl-[acyl-carrier protein] <=> trans-Tetradec-2-enoyl-[acp] + H2O (R04568, EC 4.2.1.59). Catalysed by 3-hydroxyacyl-[acyl-carrier-protein] dehydratase: A3K93_05290.
Step 24: trans-Tetradec-2-enoyl-[acp] => Tetradecanoyl-[acp]. Tetradecanoyl-[acp] + NAD+ <=> trans-Tetradec-2-enoyl-[acp] + NADH + H+ (R04966, EC 1.3.1.9). Catalysed by enoyl-[acyl-carrier protein] reductase I: A3K93_01720. Alternatively: Tetradecanoyl-[acp] + NADP+ <=> trans-Tetradec-2-enoyl-[acp] + NADPH + H+ (R04967, EC 1.3.1.10). Catalysed by enoyl-[acyl-carrier protein] reductase I: A3K93_01720.
Step 25: Tetradecanoyl-[acp] + Malonyl-[acyl-carrier protein] => 3-Oxohexadecanoyl-[acp]. Tetradecanoyl-[acp] + Malonyl-[acyl-carrier protein] <=> 3-Oxohexadecanoyl-[acp] + CO2 + Acyl-carrier protein (R04968, EC 2.3.1.41). Catalysed by 3-oxoacyl-[acyl-carrier-protein] synthase I: A3K93_02585.
Step 26: 3-Oxohexadecanoyl-[acp] => (3R)-3-Hydroxypalmitoyl-[acyl-carrier protein]. (3R)-3-Hydroxypalmitoyl-[acyl-carrier protein] + NADP+ <=> 3-Oxohexadecanoyl-[acp] + NADPH + H+ (R04543, EC 1.1.1.100). Catalysed by 3-oxoacyl-[acyl-carrier protein] reductase: A3K93_02540, A3K93_06890, A3K93_14225.
Step 27: (3R)-3-Hydroxypalmitoyl-[acyl-carrier protein] => trans-Hexadec-2-enoyl-[acp]. (3R)-3-Hydroxypalmitoyl-[acyl-carrier protein] <=> trans-Hexadec-2-enoyl-[acp] + H2O (R04544, EC 4.2.1.59). Catalysed by 3-hydroxyacyl-[acyl-carrier-protein] dehydratase: A3K93_05290.
Step 28: trans-Hexadec-2-enoyl-[acp] => Hexadecanoyl-[acp]. Hexadecanoyl-[acp] + NAD+ <=> trans-Hexadec-2-enoyl-[acp] + NADH + H+ (R04969, EC 1.3.1.9). Catalysed by enoyl-[acyl-carrier protein] reductase I: A3K93_01720. Alternatively: Hexadecanoyl-[acp] + NADP+ <=> trans-Hexadec-2-enoyl-[acp] + NADPH + H+ (R04970, EC 1.3.1.10). Catalysed by enoyl-[acyl-carrier protein] reductase I: A3K93_01720.

## Reaction sequence 2 (genes listed for only part of it)
Step 1: Palmitoyl-CoA => trans-Hexadec-2-enoyl-CoA. Palmitoyl-CoA + FAD <=> trans-Hexadec-2-enoyl-CoA + FADH2 (R01279, EC 1.3.8.7, 1.3.8.8, 1.3.99.-). Catalysed by acyl-CoA dehydrogenase: A3K93_06180, A3K93_06280; long-chain-acyl-CoA dehydrogenase: A3K93_07630, A3K93_10405; acyl-CoA dehydrogenase: A3K93_04185.
Step 2: trans-Hexadec-2-enoyl-CoA <=> (S)-3-Hydroxyhexadecanoyl-CoA. (S)-3-Hydroxyhexadecanoyl-CoA <=> trans-Hexadec-2-enoyl-CoA + H2O (R04738, EC 4.2.1.17). Catalysed by 3-hydroxyacyl-CoA dehydrogenase / enoyl-CoA hydratase / 3-hydroxybutyryl-CoA epimerase: A3K93_09585; 3-hydroxyacyl-CoA dehydrogenase / enoyl-CoA hydratase / 3-hydroxybutyryl-CoA epimerase / enoyl-CoA isomerase: A3K93_00660.
Step 3: (S)-3-Hydroxyhexadecanoyl-CoA <=> 3-Oxopalmitoyl-CoA. (S)-3-Hydroxyhexadecanoyl-CoA + NAD+ <=> 3-Oxopalmitoyl-CoA + NADH + H+ (R04737, EC 1.1.1.35). Catalysed by 3-hydroxyacyl-CoA dehydrogenase / enoyl-CoA hydratase / 3-hydroxybutyryl-CoA epimerase: A3K93_09585; 3-hydroxyacyl-CoA dehydrogenase / enoyl-CoA hydratase / 3-hydroxybutyryl-CoA epimerase / enoyl-CoA isomerase: A3K93_00660.
Step 4: 3-Oxopalmitoyl-CoA <=> Tetradecanoyl-CoA + Acetyl-CoA. Tetradecanoyl-CoA + Acetyl-CoA <=> CoA + 3-Oxopalmitoyl-CoA (R03991, EC 2.3.1.16). Catalysed by acetyl-CoA acyltransferase: fadA (A3K93_00655).
Step 5: Tetradecanoyl-CoA => trans-Tetradec-2-enoyl-CoA. Tetradecanoyl-CoA + FAD <=> trans-Tetradec-2-enoyl-CoA + FADH2 (R03990, EC 1.3.8.7, 1.3.8.8, 1.3.99.-). Catalysed by acyl-CoA dehydrogenase: A3K93_06180, A3K93_06280; long-chain-acyl-CoA dehydrogenase: A3K93_07630, A3K93_10405; acyl-CoA dehydrogenase: A3K93_04185.
Step 6: trans-Tetradec-2-enoyl-CoA <=> (S)-3-Hydroxytetradecanoyl-CoA. (S)-3-Hydroxytetradecanoyl-CoA <=> trans-Tetradec-2-enoyl-CoA + H2O (R04740, EC 4.2.1.17). Catalysed by 3-hydroxyacyl-CoA dehydrogenase / enoyl-CoA hydratase / 3-hydroxybutyryl-CoA epimerase: A3K93_09585; 3-hydroxyacyl-CoA dehydrogenase / enoyl-CoA hydratase / 3-hydroxybutyryl-CoA epimerase / enoyl-CoA isomerase: A3K93_00660.
Step 7: (S)-3-Hydroxytetradecanoyl-CoA <=> 3-Oxotetradecanoyl-CoA. (S)-3-Hydroxytetradecanoyl-CoA + NAD+ <=> 3-Oxotetradecanoyl-CoA + NADH (R04739, EC 1.1.1.35). Catalysed by 3-hydroxyacyl-CoA dehydrogenase / enoyl-CoA hydratase / 3-hydroxybutyryl-CoA epimerase: A3K93_09585; 3-hydroxyacyl-CoA dehydrogenase / enoyl-CoA hydratase / 3-hydroxybutyryl-CoA epimerase / enoyl-CoA isomerase: A3K93_00660.
Step 8: 3-Oxotetradecanoyl-CoA <=> Lauroyl-CoA + Acetyl-CoA. Lauroyl-CoA + Acetyl-CoA <=> CoA + 3-Oxotetradecanoyl-CoA (R03858, EC 2.3.1.16). Catalysed by acetyl-CoA acyltransferase: fadA.
Step 9: Lauroyl-CoA => 2-trans-Dodecenoyl-CoA. Lauroyl-CoA + FAD <=> 2-trans-Dodecenoyl-CoA + FADH2 (R03857, EC 1.3.8.7, 1.3.8.8, 1.3.99.-). Catalysed by acyl-CoA dehydrogenase: A3K93_06180, A3K93_06280; long-chain-acyl-CoA dehydrogenase: A3K93_07630, A3K93_10405; acyl-CoA dehydrogenase: A3K93_04185.
Step 10: 2-trans-Dodecenoyl-CoA <=> (S)-3-Hydroxydodecanoyl-CoA. (S)-3-Hydroxydodecanoyl-CoA <=> 2-trans-Dodecenoyl-CoA + H2O (R04170, EC 4.2.1.17). Catalysed by 3-hydroxyacyl-CoA dehydrogenase / enoyl-CoA hydratase / 3-hydroxybutyryl-CoA epimerase: A3K93_09585; 3-hydroxyacyl-CoA dehydrogenase / enoyl-CoA hydratase / 3-hydroxybutyryl-CoA epimerase / enoyl-CoA isomerase: A3K93_00660.
Step 11: (S)-3-Hydroxydodecanoyl-CoA <=> 3-Oxododecanoyl-CoA. (S)-3-Hydroxydodecanoyl-CoA + NAD+ <=> 3-Oxododecanoyl-CoA + NADH + H+ (R04741, EC 1.1.1.35). Catalysed by 3-hydroxyacyl-CoA dehydrogenase / enoyl-CoA hydratase / 3-hydroxybutyryl-CoA epimerase: A3K93_09585; 3-hydroxyacyl-CoA dehydrogenase / enoyl-CoA hydratase / 3-hydroxybutyryl-CoA epimerase / enoyl-CoA isomerase: A3K93_00660.
Step 12: 3-Oxododecanoyl-CoA <=> Decanoyl-CoA + Acetyl-CoA. Decanoyl-CoA + Acetyl-CoA <=> CoA + 3-Oxododecanoyl-CoA (R04742, EC 2.3.1.16). Catalysed by acetyl-CoA acyltransferase: fadA.
Step 13: Decanoyl-CoA => trans-Dec-2-enoyl-CoA. Decanoyl-CoA + FAD <=> trans-Dec-2-enoyl-CoA + FADH2 (R04754, EC 1.3.8.7, 1.3.8.8, 1.3.99.-). Catalysed by acyl-CoA dehydrogenase: A3K93_06180, A3K93_06280; long-chain-acyl-CoA dehydrogenase: A3K93_07630, A3K93_10405; acyl-CoA dehydrogenase: A3K93_04185.
Step 14: trans-Dec-2-enoyl-CoA <=> (S)-Hydroxydecanoyl-CoA. (S)-Hydroxydecanoyl-CoA <=> trans-Dec-2-enoyl-CoA + H2O (R04744, EC 4.2.1.17). Catalysed by 3-hydroxyacyl-CoA dehydrogenase / enoyl-CoA hydratase / 3-hydroxybutyryl-CoA epimerase: A3K93_09585; 3-hydroxyacyl-CoA dehydrogenase / enoyl-CoA hydratase / 3-hydroxybutyryl-CoA epimerase / enoyl-CoA isomerase: A3K93_00660.
Step 15: (S)-Hydroxydecanoyl-CoA <=> 3-Oxodecanoyl-CoA. Reaction R04743. No gene is listed for this step.
Step 16: 3-Oxodecanoyl-CoA <=> Octanoyl-CoA + Acetyl-CoA. Octanoyl-CoA + Acetyl-CoA <=> CoA + 3-Oxodecanoyl-CoA (R03778, EC 2.3.1.16). Catalysed by acetyl-CoA acyltransferase: fadA.
Step 17: Octanoyl-CoA => trans-Oct-2-enoyl-CoA. Octanoyl-CoA + FAD <=> trans-Oct-2-enoyl-CoA + FADH2 (R03777, EC 1.3.8.7, 1.3.8.8, 1.3.99.-). Catalysed by acyl-CoA dehydrogenase: A3K93_06180, A3K93_06280; long-chain-acyl-CoA dehydrogenase: A3K93_07630, A3K93_10405; acyl-CoA dehydrogenase: A3K93_04185.
Step 18: trans-Oct-2-enoyl-CoA <=> (S)-3-Hydroxyoctanoyl-CoA. (S)-3-Hydroxyoctanoyl-CoA <=> trans-Oct-2-enoyl-CoA + H2O (R04746, EC 4.2.1.17). Catalysed by 3-hydroxyacyl-CoA dehydrogenase / enoyl-CoA hydratase / 3-hydroxybutyryl-CoA epimerase: A3K93_09585; 3-hydroxyacyl-CoA dehydrogenase / enoyl-CoA hydratase / 3-hydroxybutyryl-CoA epimerase / enoyl-CoA isomerase: A3K93_00660.
Step 19: (S)-3-Hydroxyoctanoyl-CoA <=> 3-Oxooctanoyl-CoA. (S)-3-Hydroxyoctanoyl-CoA + NAD+ <=> 3-Oxooctanoyl-CoA + NADH + H+ (R04745, EC 1.1.1.35). Catalysed by 3-hydroxyacyl-CoA dehydrogenase / enoyl-CoA hydratase / 3-hydroxybutyryl-CoA epimerase: A3K93_09585; 3-hydroxyacyl-CoA dehydrogenase / enoyl-CoA hydratase / 3-hydroxybutyryl-CoA epimerase / enoyl-CoA isomerase: A3K93_00660.
Step 20: 3-Oxooctanoyl-CoA <=> Hexanoyl-CoA + Acetyl-CoA. Hexanoyl-CoA + Acetyl-CoA <=> CoA + 3-Oxooctanoyl-CoA (R04747, EC 2.3.1.16). Catalysed by acetyl-CoA acyltransferase: fadA.
Step 21: Hexanoyl-CoA => trans-Hex-2-enoyl-CoA. Hexanoyl-CoA + FAD <=> trans-Hex-2-enoyl-CoA + FADH2 (R04751, EC 1.3.8.7, 1.3.8.8, 1.3.99.-). Catalysed by acyl-CoA dehydrogenase: A3K93_06180, A3K93_06280; long-chain-acyl-CoA dehydrogenase: A3K93_07630, A3K93_10405; acyl-CoA dehydrogenase: A3K93_04185.
Step 22: trans-Hex-2-enoyl-CoA <=> (S)-Hydroxyhexanoyl-CoA. (S)-Hydroxyhexanoyl-CoA <=> trans-Hex-2-enoyl-CoA + H2O (R04749, EC 4.2.1.17). Catalysed by 3-hydroxyacyl-CoA dehydrogenase / enoyl-CoA hydratase / 3-hydroxybutyryl-CoA epimerase: A3K93_09585; 3-hydroxyacyl-CoA dehydrogenase / enoyl-CoA hydratase / 3-hydroxybutyryl-CoA epimerase / enoyl-CoA isomerase: A3K93_00660.
Step 23: (S)-Hydroxyhexanoyl-CoA <=> 3-Oxohexanoyl-CoA. (S)-Hydroxyhexanoyl-CoA + NAD+ <=> 3-Oxohexanoyl-CoA + NADH + H+ (R04748, EC 1.1.1.35). Catalysed by 3-hydroxyacyl-CoA dehydrogenase / enoyl-CoA hydratase / 3-hydroxybutyryl-CoA epimerase: A3K93_09585; 3-hydroxyacyl-CoA dehydrogenase / enoyl-CoA hydratase / 3-hydroxybutyryl-CoA epimerase / enoyl-CoA isomerase: A3K93_00660.
Step 24: 3-Oxohexanoyl-CoA <=> Butanoyl-CoA + Acetyl-CoA. Acetyl-CoA + Butanoyl-CoA <=> CoA + 3-Oxohexanoyl-CoA (R01177, EC 2.3.1.16, 2.3.1.9). Catalysed by acetyl-CoA C-acetyltransferase: A3K93_06895, A3K93_09555, A3K93_09580, A3K93_13210; acetyl-CoA acyltransferase: fadA.
Step 25: Butanoyl-CoA <=> Crotonoyl-CoA. Butanoyl-CoA + FAD <=> FADH2 + Crotonoyl-CoA (R01175, EC 1.3.8.7, 1.3.99.-). Catalysed by acyl-CoA dehydrogenase: A3K93_06180, A3K93_06280; acyl-CoA dehydrogenase: A3K93_04185.
Step 26: Crotonoyl-CoA <=> (S)-3-Hydroxybutanoyl-CoA. (S)-3-Hydroxybutanoyl-CoA <=> Crotonoyl-CoA + H2O (R03026, EC 4.2.1.17). Catalysed by 3-hydroxyacyl-CoA dehydrogenase / enoyl-CoA hydratase / 3-hydroxybutyryl-CoA epimerase: A3K93_09585; 3-hydroxyacyl-CoA dehydrogenase / enoyl-CoA hydratase / 3-hydroxybutyryl-CoA epimerase / enoyl-CoA isomerase: A3K93_00660.
Step 27: (S)-3-Hydroxybutanoyl-CoA <=> Acetoacetyl-CoA. (S)-3-Hydroxybutanoyl-CoA + NAD+ <=> Acetoacetyl-CoA + NADH + H+ (R01975, EC 1.1.1.35). Catalysed by 3-hydroxyacyl-CoA dehydrogenase / enoyl-CoA hydratase / 3-hydroxybutyryl-CoA epimerase: A3K93_09585; 3-hydroxyacyl-CoA dehydrogenase / enoyl-CoA hydratase / 3-hydroxybutyryl-CoA epimerase / enoyl-CoA isomerase: A3K93_00660.
Step 28: Acetoacetyl-CoA <=> Acetyl-CoA. 2 Acetyl-CoA <=> CoA + Acetoacetyl-CoA (R00238, EC 2.3.1.16, 2.3.1.9). Catalysed by acetyl-CoA C-acetyltransferase: A3K93_06895, A3K93_09555, A3K93_09580, A3K93_13210; acetyl-CoA acyltransferase: fadA.

## Reaction sequence 3 (genes listed for only part of it)
Step 1: Acetyl-CoA => Malonyl-CoA. ATP + Acetyl-CoA + HCO3- <=> ADP + Orthophosphate + Malonyl-CoA (R00742, EC 6.4.1.2). Catalysed by acetyl-CoA carboxylase, biotin carboxylase subunit: A3K93_05765; acetyl-CoA carboxylase carboxyl transferase subunit alpha: A3K93_09810; acetyl-CoA carboxylase carboxyl transferase subunit beta: A3K93_02145; acetyl-CoA carboxylase biotin carboxyl carrier protein: A3K93_05770.
Step 2: Malonyl-CoA => Malonyl-[acyl-carrier protein]. Malonyl-CoA + Acyl-carrier protein <=> CoA + Malonyl-[acyl-carrier protein] (R01626, EC 2.3.1.39). Catalysed by [acyl-carrier-protein] S-malonyltransferase: A3K93_02535.
Step 3: From the substrate of step 1: Acetyl-CoA => Acetyl-[acyl-carrier protein]. Reaction R01624. No gene is listed for this step.
Step 4: Acetyl-[acyl-carrier protein] + Malonyl-[acyl-carrier protein] => Acetoacetyl-[acp]. Reaction R04355 (A3K93_02585), as in step 1 of reaction sequence 1.

## Further reactions
Hexadecanoic acid => Palmitoyl-CoA. ATP + Hexadecanoic acid + CoA <=> AMP + Palmitoyl-CoA + Diphosphate (R01280, EC 6.2.1.3). Catalysed by long-chain-fatty-acid---CoA ligase: A3K93_11725.
Hexadecanoyl-[acp] => 3-Oxostearoyl-[acp]. Hexadecanoyl-[acp] + Malonyl-[acyl-carrier protein] <=> 3-Oxostearoyl-[acp] + Acyl-carrier protein + CO2 (R07762, EC 2.3.1.41). Catalysed by 3-oxoacyl-[acyl-carrier-protein] synthase I: A3K93_02585.
3-Oxostearoyl-[acp] => (3R)-3-Hydroxyoctadecanoyl-[acyl-carrier protein]. 3-Oxostearoyl-[acp] + NADPH + H+ <=> (3R)-3-Hydroxyoctadecanoyl-[acyl-carrier protein] + NADP+ (R07763, EC 1.1.1.100). Catalysed by 3-oxoacyl-[acyl-carrier protein] reductase: A3K93_02540, A3K93_06890, A3K93_14225.
(3R)-3-Hydroxyoctadecanoyl-[acyl-carrier protein] => (2E)-Octadecenoyl-[acp]. (3R)-3-Hydroxyoctadecanoyl-[acyl-carrier protein] <=> (2E)-Octadecenoyl-[acp] + H2O (R07764, EC 2.3.1.-, 4.2.1.-). Catalysed by 3-hydroxyacyl-[acyl-carrier-protein] dehydratase: A3K93_05290.
(2E)-Octadecenoyl-[acp] => Octadecanoyl-[acyl-carrier protein]. (2E)-Octadecenoyl-[acp] + NADH + H+ <=> Octadecanoyl-[acyl-carrier protein] + NAD+ (R07765, EC 1.3.1.9). Catalysed by enoyl-[acyl-carrier protein] reductase I: A3K93_01720.
Links Stearoyl-CoA and Oleoyl-CoA. Stearoyl-CoA + 2 Ferrocytochrome b5 + Oxygen + 2 H+ <=> Oleoyl-CoA + 2 Ferricytochrome b5 + 2 H2O (R02222, EC 1.14.19.1). Catalysed by stearoyl-CoA desaturase (Delta-9 desaturase): A3K93_02080.
Links Stearoyl-CoA and Oleoyl-CoA. Stearoyl-CoA + NADPH + H+ + Oxygen <=> Oleoyl-CoA + NADP+ + 2 H2O (R12048, EC 1.14.19.-). Catalysed by NADPH-dependent stearoyl-CoA 9-desaturase: A3K93_04875, A3K93_05970; stearoyl-CoA 9-desaturase NADPH oxidoreductase: A3K93_04870, A3K93_05975.

Name of this pathway: Fatty acid metabolism - Acinetobacter sp. NCu2D-2
KEGG pathway aciu01212
Class: Pathway map

## Modules complete in this genome
beta-Oxidation, acyl-CoA synthesis (M00086)
Fatty acid biosynthesis, elongation (M00083)
beta-Oxidation (M00087)
